One subsystem of SRR9220400.asm1 (Gibbons-Lab/2021_microbiome_course_data), a genome-scale metabolic model of an organism or community that the file does not name: 8 reactions and 14 genes.
The model file names no subsystems; reactions are grouped by the subsystem or pathway that their identifiers have in BiGG, VMH, KEGG or MetaCyc, so a group may be only a fragment of its pathway.

reaction | equation | compartment | EC | gene rule | PMID
CHOLD3 | Choline + NADP+ -> Betaine aldehyde + H+ + NADPH | cytosol | - | k141_129_45 or k141_16_20 | -
BEF | Betaine aldehyde + FAD + H2O -> FADH2 + Glycine betaine + H+ | cytosol | - | k141_154_179 | -
Betaine-aldehyde dehydrogenase | Betaine aldehyde + H2O + NAD+ -> Glycine betaine + 2 H+ + NADH | cytosol | 1.2.1.8 | k141_154_178 or k141_95_22 | -
DABAAT | L-2,4-Diaminobutanoate + 2-Oxoglutarate + H+ -> L-Aspartate 4-semialdehyde + L-Glutamate | cytosol | 2.6.1.76 | k141_177_62 | -
Glycine-cleavage complex | Glycine + H+ + Lipoylprotein S2X -> S Aminomethyldihydrolipoylprotein CH6NS2X + CO2 | cytosol | 1.4.4.2 | k141_108_86 or (k141_108_84 and k141_108_86) or (k141_108_85 and k141_108_86) or (k141_108_85 and k141_108_86 and k141_139_279) | -
2-Oxobutanoate dehydrogenase, cytosolic | 2-Oxobutanoate + CoA + NAD+ -> CO2 + NADH + Propanoyl-CoA | cytosol | - | (k141_139_278 and k141_139_279) or (k141_139_278 and k141_154_185) | -
Serine racemase | L-Serine <-> D-Serine | cytosol | 5.1.1.10, 5.1.1.18 | k141_132_147 | -
L-serine ammonia-lyase | L-Serine -> H+ + Ammonia + Pyruvate | cytosol | 4.3.1.15, 4.3.1.17, 4.3.1.19 | k141_144_72 | -

Subsystem: Glycine, serine and threonine metabolism